. (ModelSEED/MicrobiomeNotebooks): Folate biosynthesis
Organism: Holdemanella biformis DSM 3989
6 reactions and 2 genes.
The model file names no subsystems; reactions are grouped by the subsystem or pathway that their identifiers have in BiGG, VMH, KEGG or MetaCyc, so a group may be only a fragment of its pathway.

1. 2,5-Diaminopyrimidine nucleoside triphosphate mutase (rxn03421_c0), EC 3.5.4.16
   2,5-Diaminopyrimidine nucleoside triphosphate <=> 2,5-Diamino-6-(5'-triphosphoryl-3',4'-trihydroxy-2'-oxopentyl)- amino-4-oxopyrimidine  (cytosol)
   Genes: KJCAKO_09900

2. Tetrahydrofolate:L-glutamate gamma-ligase (ADP-forming) (rxn00689_c0), EC 6.3.2.17
   ATP + L-Glutamate + Tetrahydrofolate => ADP + Phosphate + H+ + THF-L-glutamate  (cytosol)
   Genes: KJCAKO_11470

3. 2-Amino-4-hydroxy-6-(erythro-1,2,3-trihydroxypropyl) dihydropteridine triphosphate phosphohydrolase (alkaline optimum) (rxn03167_c0), EC 3.1.3.1
   3 H2O + 7,8-Dihydroneopterin 3'-triphosphate => 3 Phosphate + 3 H+ + Dihydroneopterin  (cytosol)

4. 2-amino-4-hydroxy-6-(D-erythro-1,2,3-trihydroxypropyl)-7,8-dihydropteridine glycolaldehyde-lyase (rxn02504_c0), EC 4.1.2.25
   Dihydroneopterin => Glycolaldehyde + 6-hydroxymethyl dihydropterin  (cytosol)

5. 2-amino-4-hydroxy-6-hydroxymethyl-7,8-dihydropteridine:4-aminobenzoate 2-amino-4-hydroxydihydropteridine-6-methenyltransferase (rxn02200_c0), EC 2.5.1.15
   ABEE + 6-hydroxymethyl dihydropterin => H2O + Dihydropteroate  (cytosol)

6. 7,8-dihydropteroate:L-glutamate ligase (ADP-forming) (rxn01603_c0), EC 6.3.2.12, 6.3.2.17
   ATP + L-Glutamate + Dihydropteroate => ADP + Phosphate + H+ + Dihydrofolate  (cytosol)
   Genes: KJCAKO_11470 and KJCAKO_11470